MetaCyc:alpha-linolenate metabolites biosynthesis in an organism or community that the file does not name
Subsystem of Model Exported from COBRA Toolbox (emilpaulitz/PCM), a genome-scale metabolic model of an organism or community that the file does not name. It holds 3 reactions and 3 genes.

1. 13-lipoperoxidase (LOX_h_EXP_1), EC 1.13.11.12
   O2, oxygen [chloroplast] + [FA0101] FA 18:3(9Z,12Z,15Z) [chloroplastMembrane] + 0.381259 prot_G00245 [chloroplast] => [FA0200] FA 18:3;O2 [(9Z,11E,15Z)-(13S)-Hydroperoxyoctadeca-9,11,15-trienoate] [chloroplastMembrane]
   Genes: ATTul_0_1G60400
   Rhea 34495, 34496; KEGG R07869; MetaNetX MNXR111452

2. 13-lipoperoxidase (LOX_h_EXP_2), EC 1.13.11.12
   O2, oxygen [chloroplast] + [FA0101] FA 18:3(9Z,12Z,15Z) [chloroplastMembrane] + 0.382214 prot_G00156 [chloroplast] => [FA0200] FA 18:3;O2 [(9Z,11E,15Z)-(13S)-Hydroperoxyoctadeca-9,11,15-trienoate] [chloroplastMembrane]
   Genes: ATTul_0_1G65140
   Rhea 34495, 34496; KEGG R07869; MetaNetX MNXR111452

3. 13-lipoperoxidase (LOX_h_EXP_3), EC 1.13.11.12
   O2, oxygen [chloroplast] + [FA0101] FA 18:3(9Z,12Z,15Z) [chloroplastMembrane] + 0.372339 prot_G00817 [chloroplast] => [FA0200] FA 18:3;O2 [(9Z,11E,15Z)-(13S)-Hydroperoxyoctadeca-9,11,15-trienoate] [chloroplastMembrane]
   Genes: ATTul_0_3G40940
   Rhea 34495, 34496; KEGG R07869; MetaNetX MNXR111452